A KEGG organism pathway
Organism: Tenericutes bacterium MO-XQ (Prokaryotes > Bacteria > Mycoplasmatota > unclassified Tenericutes)
Derived from the reference map by orthology, which does not show that the pathway is active here.

Reaction sequence 1 (genes listed for only part of it):
1) UDP => dUDP. dUDP + Thioredoxin disulfide + H2O <=> Thioredoxin + UDP (R02018, EC 1.17.4.1). Catalysed by ribonucleoside-diphosphate reductase alpha chain: BK010_10005.
2) dUDP <=> dUTP. Reaction R02331. No gene is listed for this step.
3) dUTP => dUMP. dUTP + H2O <=> dUMP + Diphosphate (R02100, EC 3.6.1.23). Catalysed by dUTP diphosphatase: BK010_07870.
4) dUMP => dTMP. dUMP + 5,10-Methylenetetrahydrofolate <=> Dihydrofolate + dTMP (R02101, EC 2.1.1.45). Catalysed by thymidylate synthase: BK010_06405.
5) dTMP => dTDP. ATP + dTMP <=> ADP + dTDP (R02094, EC 2.7.4.9). Catalysed by dTMP kinase: BK010_01430.
6) dTDP <=> dTTP. Reaction R02093. No gene is listed for this step.

Reaction sequence 2 (genes listed for only part of it):
1) UMP <=> UDP. ATP + UMP <=> ADP + UDP (R00158, EC 2.7.4.22). Catalysed by uridylate kinase: BK010_07855.
2) UDP <=> UTP. Reaction R00156. No gene is listed for this step.
3) UTP => CTP. ATP + UTP + Ammonia <=> ADP + Orthophosphate + CTP (R00571, EC 6.3.4.2). Catalysed by CTP synthase: BK010_10185. Alternatively: ATP + UTP + L-Glutamine + H2O <=> ADP + Orthophosphate + CTP + L-Glutamate (R00573, EC 6.3.4.2). Catalysed by CTP synthase: BK010_10185.
4) CTP <=> CDP. Reaction R00570. No gene is listed for this step.

Further reactions:
  Uracil => UMP. UMP + Diphosphate <=> Uracil + 5-Phospho-alpha-D-ribose 1-diphosphate (R00966, EC 2.4.2.9). Catalysed by uracil phosphoribosyltransferase: BK010_08865, BK010_08355, BK010_01790; pyrimidine operon attenuation protein / uracil phosphoribosyltransferase: BK010_01500.
  UMP => Uridine. UMP + H2O <=> Uridine + Orthophosphate (R00963, EC 3.1.3.5). Catalysed by 5'/3'-nucleotidase: BK010_06345.
  Uridine => UMP. ATP + Uridine <=> ADP + UMP (R00964, EC 2.7.1.48). Catalysed by uridine kinase: BK010_05230, BK010_07785.
  Uracil <=> Pseudouridine 5'-phosphate. Uracil + D-Ribose 5-phosphate <=> Pseudouridine 5'-phosphate + H2O (R01055, EC 4.2.1.70). Catalysed by pseudouridylate synthase: BK010_03670.
  Uridine => UMP. UTP + Uridine <=> UDP + UMP (R00967). Catalysed by uridine kinase: BK010_05230, BK010_07785.
  Uridine => UMP. GTP + Uridine <=> GDP + UMP (R00968, EC 2.7.1.48). Catalysed by uridine kinase: BK010_05230, BK010_07785.
  Uridine => UMP. ITP + Uridine <=> IDP + UMP (R00970). Catalysed by uridine kinase: BK010_05230, BK010_07785.
  Uridine <=> Uracil. Uridine + Orthophosphate <=> Uracil + alpha-D-Ribose 1-phosphate (R01876, EC 2.4.2.2). Catalysed by pyrimidine-nucleoside phosphorylase: deoA (BK010_06425).
  Uridine => UMP. dGTP + Uridine <=> dGDP + UMP (R01880). Catalysed by uridine kinase: BK010_05230, BK010_07785.
  Uridine => UMP. dTTP + Uridine <=> dTDP + UMP (R02097). Catalysed by uridine kinase: BK010_05230, BK010_07785.
  Uridine => UMP. dCTP + Uridine <=> dCDP + UMP (R02327). Catalysed by uridine kinase: BK010_05230, BK010_07785.
  Uridine => UMP. dUTP + Uridine <=> dUDP + UMP (R02332). Catalysed by uridine kinase: BK010_05230, BK010_07785.
  dUMP => dUDP. ATP + dUMP <=> ADP + dUDP (R02098, EC 2.7.4.9). Catalysed by dTMP kinase: BK010_01430.
  dUMP => Deoxyuridine. dUMP + H2O <=> Deoxyuridine + Orthophosphate (R02102, EC 3.1.3.5). Catalysed by 5'/3'-nucleotidase: BK010_06345.
  Deoxyuridine => dUMP. ATP + Deoxyuridine <=> ADP + dUMP (R02099, EC 2.7.1.21). Catalysed by thymidine kinase: BK010_01045.
  Deoxyuridine <=> Uracil. Deoxyuridine + Orthophosphate <=> Uracil + 2-Deoxy-D-ribose 1-phosphate (R02484, EC 2.4.2.2). Catalysed by pyrimidine-nucleoside phosphorylase: deoA.
  dTMP => Thymidine. dTMP + H2O <=> Thymidine + Orthophosphate (R01569, EC 3.1.3.5). Catalysed by 5'/3'-nucleotidase: BK010_06345.
  Thymidine => dTMP. ATP + Thymidine <=> ADP + dTMP (R01567, EC 2.7.1.21). Catalysed by thymidine kinase: BK010_01045.
  Thymidine <=> Thymine + 2-Deoxy-D-ribose 1-phosphate. Thymidine + Orthophosphate <=> Thymine + 2-Deoxy-D-ribose 1-phosphate (R01570, EC 2.4.2.2). Catalysed by pyrimidine-nucleoside phosphorylase: deoA.
  dTTP => dTMP. dTTP + H2O <=> dTMP + Diphosphate (R11323, EC 3.6.1.-). Catalysed by nucleoside triphosphate pyrophosphatase: BK010_00890.
  UTP => UMP. UTP + H2O <=> UMP + Diphosphate (R00662, EC 3.6.1.-). Catalysed by nucleoside triphosphate pyrophosphatase: BK010_00890.
  CTP => CMP. CTP + H2O <=> CMP + Diphosphate (R00515, EC 3.6.1.-). Catalysed by nucleoside triphosphate pyrophosphatase: BK010_00890.
  Cytosine <=> Cytidine. Cytidine + Orthophosphate <=> Cytosine + alpha-D-Ribose 1-phosphate (R02296, EC 2.4.2.2). Catalysed by pyrimidine-nucleoside phosphorylase: deoA.
  Cytidine => CMP. ATP + Cytidine <=> ADP + CMP (R00513, EC 2.7.1.48). Catalysed by uridine kinase: BK010_05230, BK010_07785.
  CMP => Cytidine. CMP + H2O <=> Cytidine + Orthophosphate (R00511, EC 3.1.3.5). Catalysed by 5'/3'-nucleotidase: BK010_06345.
  Cytidine => CMP. UTP + Cytidine <=> UDP + CMP (R00516). Catalysed by uridine kinase: BK010_05230, BK010_07785.
  CMP <=> CDP. ATP + CMP <=> ADP + CDP (R00512, EC 2.7.4.25). Catalysed by CMP/dCMP kinase: BK010_06570.
  CDP => dCDP. dCDP + Thioredoxin disulfide + H2O <=> Thioredoxin + CDP (R02024, EC 1.17.4.1). Catalysed by ribonucleoside-diphosphate reductase alpha chain: BK010_10005.
  dCMP => dUMP. dCMP + H2O <=> dUMP + Ammonia (R01663, EC 3.5.4.12). Catalysed by dCMP deaminase: BK010_05470.
  dCMP => Deoxycytidine. dCMP + H2O <=> Deoxycytidine + Orthophosphate (R01664, EC 3.1.3.5). Catalysed by 5'/3'-nucleotidase: BK010_06345.
  dCMP <=> dCDP. ATP + dCMP <=> ADP + dCDP (R01665, EC 2.7.4.25). Catalysed by CMP/dCMP kinase: BK010_06570.
  Deoxycytidine => Deoxyuridine. Deoxycytidine + H2O <=> Deoxyuridine + Ammonia (R02485, EC 3.5.4.5). Catalysed by cytidine deaminase: BK010_02330.
  Cytidine => CMP. GTP + Cytidine <=> GDP + CMP (R00517, EC 2.7.1.48). Catalysed by uridine kinase: BK010_05230, BK010_07785.
  Cytidine => CMP. dATP + Cytidine <=> dADP + CMP (R01548). Catalysed by uridine kinase: BK010_05230, BK010_07785.
  Cytidine => Uridine. Cytidine + H2O <=> Uridine + Ammonia (R01878, EC 3.5.4.5). Catalysed by cytidine deaminase: BK010_02330.
  Cytidine => CMP. dGTP + Cytidine <=> dGDP + CMP (R02091). Catalysed by uridine kinase: BK010_05230, BK010_07785.
  Cytidine => CMP. dCTP + Cytidine <=> dCDP + CMP (R02371). Catalysed by uridine kinase: BK010_05230, BK010_07785.
  Cytidine => CMP. dUTP + Cytidine <=> dUDP + CMP (R02372). Catalysed by uridine kinase: BK010_05230, BK010_07785.
  2',3'-Cyclic UMP => 3'-UMP. 2',3'-Cyclic UMP + H2O <=> 3'-UMP (R03538, EC 3.1.4.16). Catalysed by 2',3'-cyclic-nucleotide 2'-phosphodiesterase: BK010_02890.
  3'-UMP => Uridine. 3'-UMP + H2O <=> Uridine + Orthophosphate (R01877, EC 3.1.3.6). Catalysed by 5'/3'-nucleotidase: BK010_06345.
  2',3'-Cyclic CMP => 3'-CMP. 2',3'-Cyclic CMP + H2O <=> 3'-CMP (R03929, EC 3.1.4.16). Catalysed by 2',3'-cyclic-nucleotide 2'-phosphodiesterase: BK010_02890.
  3'-CMP => Cytidine. 3'-CMP + H2O <=> Cytidine + Orthophosphate (R02370, EC 3.1.3.6). Catalysed by 5'/3'-nucleotidase: BK010_06345.

Compounds on the reference map, across all species:
UDP; DNA; RNA; CMP; CTP; L-Glutamine; UTP; Urea; beta-Alanine; UMP; Uracil; CDP; 5-Phospho-alpha-D-ribose 1-diphosphate; Carbamoyl phosphate; Thymine; Thymidine; 3-Oxopropanoate; dCMP; Orotate; Uridine; (S)-Dihydroorotate; dTDP; dTMP; dUMP; Cytosine; Malonate; 5,6-Dihydrouracil; N-Carbamoyl-L-aspartate; dCTP; dTTP; dUTP; Cytidine; Deoxyuridine; 2-Deoxy-D-ribose 1-phosphate; dCDP; Barbiturate; Deoxycytidine; 3',5'-Cyclic CMP; 3-Hydroxypropanoate; Orotidine 5'-phosphate; Pseudouridine 5'-phosphate; (R)-3-Amino-2-methylpropanoate; dUDP; 3'-UMP; Carbamate; Pseudouridine; Methylmalonate; 2',3'-Cyclic CMP; 2',3'-Cyclic UMP; 5-Methylcytosine; 3-Ureidopropionate; 5-Hydroxymethyldeoxycytidylate; 5-Methylbarbiturate; 3'-CMP; P1,P4-Bis(5'-uridyl) tetraphosphate; 2'-Deoxy-5-hydroxymethylcytidine-5'-diphosphate; 2'-Deoxy-5-hydroxymethylcytidine-5'-triphosphate; 3-Oxo-3-ureidopropanoate; (Z)-3-Ureidoacrylate peracid; (Z)-3-Peroxyaminoacrylate; Aminoacrylate; Ureidoacrylate; 3-Oxo-3-ureidoisobutyrate; (R)-5,6-Dihydrothymine; (R)-3-Ureidoisobutyrate; 3',5'-Cyclic UMP

This pathway is Pyrimidine metabolism - Tenericutes bacterium MO-XQ.
KEGG pathway tbm00240
Class: Metabolism > Nucleotide metabolism

Related pathways:
  Pentose phosphate pathway; Arginine biosynthesis; Alanine, aspartate and glutamate metabolism; Valine, leucine and isoleucine degradation
